One subsystem of 1263758.3 (emmamglass/PATHGENN), a genome-scale metabolic model of Mycoplasmoides pneumoniae 51494: 6 reactions and 6 genes.
The model file names no subsystems; reactions are grouped by the subsystem or pathway that their identifiers have in BiGG, VMH, KEGG or MetaCyc, so a group may be only a fragment of its pathway.
Identifiers like mpn:MPN576 are KEGG genes, often of other species, which seem to stand in for this genome's matching genes.

1. 5,10-methylenetetrahydromethanopterin:glycine hydroxymethyltransferase, EC 2.1.2.-, 2.1.2.1
   H4MPT + L-Serine <=> 5,10-Methylenetetrahydromethanopterin + H2O + Glycine  (cytosol)
   Genes: mpn:MPN576

2. L-glutamate:coenzyme gamma-F420-2 (ADP-forming), EC 6.3.2.32
   Coenzyme F420 + ATP + L-Glutamate => 5-O-({[(2S)-1-{[(1S)-1-carboxylato-4-{[(1S)-1-carboxylato-4-{[(1S)-1,3-dicarboxylatopropyl]amino}-4-oxobutyl]amino}-4-oxobutyl]amino}-1-oxopropan-2-yl]oxy}phosphinato)-1-deoxy-1-(8-hydroxy-2,4-dioxo-2H-pyrimido[4,5-b]quinolin-3-id-10(4H)-yl)-D-ribitol + ADP + Phosphate + H+  (cytosol)
   Genes: anr:Ana3638_16390 or pbut:DTO10_04465

3. Phosphofructokinase, EC 2.7.1.11
   ATP + D-fructose-6-phosphate <=> ADP + H+ + D-fructose-1,6-bisphosphate  (cytosol)
   Genes: mpn:MPN302

4. Fructose-Bisphosphate Aldolase, Putative, EC 4.1.2.13
   Glycerone-phosphate + Glyceraldehyde3-phosphate <=> D-fructose-1,6-bisphosphate  (cytosol)
   Genes: mpn:MPN025

5. RXN-2962, EC 1.-.-.-, 1.1.1.284
   S-(Hydroxymethyl)glutathione + NAD <=> S-Formylglutathione + NADH + H+  (cytosol)
   Genes: phb:HYN04_09505

6. D-Xylulose-5-phosphate:formaldehyde glycolaldehydetransferase, EC 2.2.1.3
   Formaldehyde + D-Xylulose5-phosphate => Glyceraldehyde3-phosphate + Glycerone  (cytosol)

Genes: mpn:MPN025, mpn:MPN576, anr:Ana3638_16390, pbut:DTO10_04465, mpn:MPN302, phb:HYN04_09505

Subsystem: Methane metabolism